P1_C6 (Mvgnu/glyclact): Amino Acid Metabolism
Organism: an organism or community that the file does not name
43 reactions and 16 genes.
The model file names no subsystems; reactions are grouped by the subsystem or pathway that their identifiers have in BiGG, VMH, KEGG or MetaCyc, so a group may be only a fragment of its pathway.

- (S)-2-Acetolactate -> 2-Oxo-3-hydroxyisovalerate in the cytosol. 2-Acetolactate methylmutase, encoded by BHEGOBKO_04061.
- (R)-2,3-Dihydroxy-3-methylbutanoate + NADP+ <-> 2-Oxo-3-hydroxyisovalerate + H+ + NADPH in the cytosol. (R)-2,3-Dihydroxy-3-methylbutanoate:NADP+ oxidoreductase, encoded by BHEGOBKO_04061.
- O-Acetyl-L-serine + Reduced thioredoxin + Thiosulfate -> Acetate + L-Cysteine + Sulfite + Oxidized thioredoxin + H+ in the cytosol. O3-Acetyl-L-serine acetate-lyase (adding hydrogen sulfide), encoded by BHEGOBKO_00968.
- 2-Oxoglutarate + L-Cysteine -> L-Glutamate + Mercaptopyruvate in the cytosol. Aspartate transaminase, no gene assigned.
- Ala L glu L + H2O <-> L-Alanine + L-Glutamate in the cytosol. Aminopeptidase, encoded by BHEGOBKO_00556.
- L-Alanine + H2O + NAD+ -> H+ + NADH + Ammonium + Pyruvate in the cytosol. L-alanine dehydrogenase (EC 1.4.1.1), encoded by BHEGOBKO_03344.
- Ala-Gln + H2O <-> L-Alanine + L-Glutamine in the cytosol. Aminopeptidase, encoded by BHEGOBKO_00556.
- Ala L asp L + H2O <-> L-Alanine + L-Aspartate in the cytosol. Aminopeptidase, encoded by BHEGOBKO_00556.
- H2O + H+ + Met L ala L C8H16N2O3S <-> L-Alanine + L-Methionine in the cytosol. Aminopeptidase, encoded by BHEGOBKO_00556.
- Ala-L-Thr-L + H2O <-> L-Alanine + L-Threonine in the cytosol. Aminopeptidase, encoded by BHEGOBKO_00556.
- L-alanylglycine + H2O <-> L-Alanine + Glycine in the cytosol. Aminopeptidase, encoded by BHEGOBKO_00556.
- Ala-Leu + H2O <-> L-Alanine + L-Leucine in the cytosol. Aminopeptidase, encoded by BHEGOBKO_00556.
- Ala-His + H2O <-> L-Alanine + L-Histidine in the cytosol. Aminopeptidase, encoded by BHEGOBKO_00556.
- Gly-Leu + H2O <-> Glycine + L-Leucine + H+ in the cytosol. Gly-Leu aminopeptidase, encoded by BHEGOBKO_00556.
- Gly asn L + H2O <-> L-Asparagine + Glycine in the cytosol. Aminopeptidase, encoded by BHEGOBKO_00556.
- Gly asp L + H2O <-> L-Aspartate + Glycine in the cytosol. Aminopeptidase, encoded by BHEGOBKO_00556.
- L-Arogenate + Oxaloacetate <-> L-Aspartate + Prephenate + H+ in the cytosol. L-Aspartate 2-oxoglutarate aminotransferase, encoded by BHEGOBKO_02497.
- Gly-Gln + H2O <-> L-Glutamine + Glycine in the cytosol. Aminopeptidase, encoded by BHEGOBKO_00556.
- 2 ATP + L-Glutamine + H2O + Bicarbonate -> 2 ADP + Carbamoyl phosphate + L-Glutamate + 2 H+ + Phosphate in the cytosol. Carbamoyl-phosphate synthase (glutamine-hydrolysing), encoded by BHEGOBKO_00228.
- Carbamoyl phosphate + Ornithine <-> L-Citrulline + H+ + Phosphate in the cytosol. Ornithine carbamoyltransferase, encoded by BHEGOBKO_03530.
- Gly glu L + H2O <-> L-Glutamate + Glycine in the cytosol. Aminopeptidase, encoded by BHEGOBKO_00556.
- N2-Acetyl-L-ornithine + L-Glutamate <-> N-Acetyl-L-glutamate + Ornithine in the cytosol. Ornithine transacetylase (EC 2.3.1.35), encoded by BHEGOBKO_00487.
- Gly-Met + H2O <-> Glycine + L-Methionine in the cytosol. Aminopeptidase, encoded by BHEGOBKO_00556.
- Gly-Cys + H2O <-> L-Cysteine + Glycine + H+ in the cytosol. Gly-Cys aminopeptidase, encoded by BHEGOBKO_00556.
- Gly-Phe + H2O <-> Glycine + L-Phenylalanine + H+ in the cytosol. Gly-Phe aminopeptidase, encoded by BHEGOBKO_00556.
- Gly-Tyr + H2O <-> Glycine + L-Tyrosine + H+ in the cytosol. Gly-Try aminopeptidase, encoded by BHEGOBKO_00556.
- Glyceraldehyde 3-phosphate + L-Glutamine + D-Ribulose 5-phosphate -> L-Glutamate + 3 H2O + H+ + Phosphate + Pyridoxal 5'-phosphate in the cytosol. Pyridoxal-5-phosphate synthase, encoded by BHEGOBKO_05902.
- H2O + L-Threonine O-3-phosphate <-> Phosphate + L-Threonine in the cytosol. Phospho-threonine phosphatase, encoded by BHEGOBKO_00207.
- Gly pro L C7H12N2O3 + H2O -> Glycine + H+ + L-Proline in the cytosol. Aminopeptidase, encoded by BHEGOBKO_00556.
- H2O + Proline-histidine-glutamine tripeptide -> L-Glutamate + L-Histidine + L-Proline in the cytosol. Aminopeptidase, encoded by BHEGOBKO_00556.
- H2O + Lysine-glutamine-glycine tripeptide -> L-Glutamate + Glycine + L-Lysine in the cytosol. Aminopeptidase, encoded by BHEGOBKO_00556.
- Glycine-glycine-glutamine tripeptide + H2O -> L-Glutamine + 2 Glycine in the cytosol. Aminopeptidase, encoded by BHEGOBKO_00556.
- H2O + Serine-glutamine-glycine tripeptide -> L-Glutamate + Glycine + L-Serine in the cytosol. Aminopeptidase, encoded by BHEGOBKO_00556.
- H2O + Adenosine 3',5'-bisphosphate -> AMP + Phosphate in the cytosol. 3',5'-bisphosphate nucleotidase, no gene assigned.
- D-Erythrose 4-phosphate + H2O + Phosphoenolpyruvate -> 2-Dehydro-3-deoxy-D-arabino-heptonate 7-phosphate + Phosphate in the cytosol. 3-deoxy-D-arabino-heptulosonate 7-phosphate synthetase, encoded by BHEGOBKO_03754.
- Acetyl-CoA + 2-Oxoglutarate + H2O + 2 H+ -> CoA + 2 Hydroxybutane 1 2 4 tricarboxylate C7H7O7 in the cytosol. Homocitrate synthase, encoded by BHEGOBKO_04428.
- H2O + L-Histidinol phosphate -> L-Histidinol + Phosphate in the cytosol. Histidinol-phosphatase, encoded by BHEGOBKO_03615.
- 3-Carboxy-2-hydroxy-4-methylpentanoate + NAD+ -> (2S)-2-isopropyl-3-oxosuccinate + H+ + NADH in the cytosol. 3-isopropylmalate dehydrogenase, encoded by BHEGOBKO_04059.
- (2S)-2-isopropyl-3-oxosuccinate + H+ -> 4-Methyl-2-oxopentanoate + CO2 in the cytosol. (2S)-2-isopropyl-3-oxosuccinate decarboxylation (spontaneous), no gene assigned.
- H2O + 1-(5-Phosphoribosyl)-ATP -> Diphosphate + 1-(5-Phosphoribosyl)-AMP + H+ in the cytosol. Phosphoribosyl-ATP pyrophosphatase, encoded by BHEGOBKO_04049.
- Phosphoenolpyruvate + Shikimate 5-phosphate <-> 5-O-(1-Carboxyvinyl)-3-phosphoshikimate + Phosphate in the cytosol. 3-phosphoshikimate 1-carboxyvinyltransferase, no gene assigned.
- L-Homoserine + O-Phospho-L-serine -> O-Phospho-L-homoserine + L-Serine in the cytosol. Phosphoserine:homoserine phosphotransferase, no gene assigned.
- H2O + O-Phospho-L-homoserine -> Phosphate + L-Threonine in the cytosol. Threonine synthase, encoded by BHEGOBKO_00844.

Genes: BHEGOBKO_04061, BHEGOBKO_00968, BHEGOBKO_03344, BHEGOBKO_00556, BHEGOBKO_00228, BHEGOBKO_03754, BHEGOBKO_04428, BHEGOBKO_03615, BHEGOBKO_04059, BHEGOBKO_02497, BHEGOBKO_03530, BHEGOBKO_00487, BHEGOBKO_05902, BHEGOBKO_04049, BHEGOBKO_00207, BHEGOBKO_00844